One subsystem of AGORA 1.03 Yersinia frederiksenii ATCC 33641, a genome-scale metabolic model of Yersinia frederiksenii ATCC 33641: 190 reactions and 31 genes (part 1 of 2).

reaction | equation | compartment | EC | gene rule | PMID
14-methyl-hexa-decanoyl-ACP[acyl-carrier-protein] transferase | 14-methyl-hexa-decanoyl-ACP + CoA <=> acyl carrier protein + fa12coa,Anteiso-C17:0 CoA Anteisoheptadecanoyl-CoA | cytosol | - | g.1009.peg.236 | -
2-methylbutanoyl-CoA[acyl-carrier-protein] transferase | 2-methylbutanoyl-CoA(4-) + acyl carrier protein <=> 2-methylbutanoyl-ACP,2-methylbutyryl-ACP + CoA | cytosol | - | g.1009.peg.236 | -
12-methyl-tetra-decanoyl-ACP[acyl-carrier-protein] transferase | 12-methyl-tetra-decanoyl-ACP + CoA <=> acyl carrier protein + fa4coa,Anteiso-C15:0 CoA Anteisopentadecanoyl-CoA | cytosol | - | g.1009.peg.236 | -
2-methylpropionyl-CoA[acyl-carrier-protein] transferase | acyl carrier protein + isobutyryl-CoA(4-) <=> 2-methylpropionyl-ACP,isobutyryl-ACP + CoA | cytosol | - | g.1009.peg.236 | -
14-methyl-pentadecanoyl-ACP[acyl-carrier-protein] transferase | 14-methyl-pentadecanoyl-ACP + CoA <=> acyl carrier protein + fa6coa,Iso-C16:0 CoA Isohexadecanoyl-CoA | cytosol | - | g.1009.peg.236 | -
15-methyl-hexa-decanoyl-ACP[acyl-carrier-protein] transferase | 15-methyl-hexa-decanoyl-ACP + CoA <=> acyl carrier protein + fa11coa, Iso-C17:0 CoA Isoheptadecanoyl-CoA | cytosol | - | g.1009.peg.236 | -
13-methyl-tetra-decanoyl-ACP[acyl-carrier-protein] transferase | 13-methyl-tetra-decanoyl-ACP + CoA <=> acyl carrier protein + fa3coa,Iso-C15:0 CoA Isopentadecanoyl-CoA | cytosol | - | g.1009.peg.236 | -
12-methyl-tridecanoyl-ACP[acyl-carrier-protein] transferase | 12-methyl-tridecanoyl-ACP + CoA <=> acyl carrier protein + fa1coa,Iso-C14:0 CoA Isotetradecanoyl-CoA | cytosol | - | g.1009.peg.236 | -
3-methylbutanoyl-CoA[acyl-carrier-protein] transferase | acyl carrier protein + Isovaleryl-CoA <=> 3-methylbutanoyl-ACP,isovaleryl-ACP + CoA | cytosol | - | g.1009.peg.236 | -
hexadecanoyl-ACP[acyl-carrier-protein] transferase | CoA + Palmitoyl-ACP (n-C16:0ACP) <=> acyl carrier protein + Palmitoyl-CoA (n-C16:0CoA) | cytosol | - | g.1009.peg.236 | -
stearyl-ACP[acyl-carrier-protein] transferase | CoA + Octadecanoyl-ACP (n-C18:0ACP) <=> acyl carrier protein + Stearoyl-CoA (n-C18:0CoA) | cytosol | - | g.1009.peg.236 | -
tetradecanoyl-ACP[acyl-carrier-protein] transferase | CoA + Myristoyl-ACP (n-C14:0ACP) <=> acyl carrier protein + Tetradecanoyl-CoA (n-C14:0CoA) | cytosol | - | g.1009.peg.236 | -
myristoyl-1-acylglycerol-3-phosphate O-acyltransferase | 1-tetradecanoyl-sn-glycerol 3-phosphate + Tetradecanoyl-CoA (n-C14:0CoA) => CoA + 1,2-ditetradecanoyl-sn-glycerol 3-phosphate | cytosol | - | g.1009.peg.1898 or g.1009.peg.3079 | -
CDP-diacylglycerol synthetase (n-C14:0) | CTP + H+ + 1,2-ditetradecanoyl-sn-glycerol 3-phosphate => CDP-1,2-ditetradecanoylglycerol + Diphosphate | cytosol | 2.7.7.41 | g.1009.peg.2452 or g.1009.peg.3550 | -
CDP-Diacylglycerol pyrophostatase (n-C14:0) | CDP-1,2-ditetradecanoylglycerol + H2O => CMP + 2 H+ + 1,2-ditetradecanoyl-sn-glycerol 3-phosphate | cytosol | 3.6.1.26 | g.1009.peg.558 | -
Phosphatidylglycerol synthase (n-C14:0) | CDP-1,2-ditetradecanoylglycerol + Glycerol 3-phosphate => CMP + H+ + Phosphatidylglycerophosphate (ditetradecanoyl, n-C14:0) | cytosol | - | g.1009.peg.1928 or g.1009.peg.3340 | -
phosphatidylglycerol phosphate phosphatase (n-C14:0) | H2O + Phosphatidylglycerophosphate (ditetradecanoyl, n-C14:0) => Phosphatidylglycerol (ditetradecanoyl, n-C14:0) + phosphate | cytosol | - | g.1009.peg.1512 or g.1009.peg.3864 | -
myristoyl-cardiolipin synthase | 2 Phosphatidylglycerol (ditetradecanoyl, n-C14:0) <=> cardiolipin (tetratetradecanoyl, n-C14:0) + Glycerol | cytosol | - | g.1009.peg.2634 | -
palmitoyl-cardiolipin synthase | 2 Phosphatidylglycerol (dihexadecanoyl, n-C16:0) <=> cardiolipin (tetrahexadecanoyl, n-C16:0) + Glycerol | cytosol | - | g.1009.peg.2634 | -
stearoyl-cardiolipin synthase | 2 Phosphatidylglycerol (dioctadecanoyl, n-C18:0) <=> cardiolipin (tetraoctadecanoyl, n-C18:0) + Glycerol | cytosol | - | g.1009.peg.2634 | -
anteisopentadecanoyl-cardiolipin synthase | 2 Phosphatidylglycerol (12-methyl-tetradecanoyl, anteiso-C15) <=> cardiolipin (12-methyl-tetradecanoyl, anteiso-C15) + Glycerol | cytosol | - | g.1009.peg.2634 | -
anteisoheptadecanoyl-cardiolipin synthase | 2 Phosphatidylglycerol (14-methyl-hexadecanoyl, anteiso-C17) <=> cardiolipin (14-methyl-hexadecanoyl, anteiso-C17) + Glycerol | cytosol | - | g.1009.peg.2634 | -
isotetradecanoyl-cardiolipin synthase | 2 Phosphatidylglycerol (12-methyltridecanoyl, iso-C14) <=> cardiolipin (12-methyl-tridecanoyl, iso-C14) + Glycerol | cytosol | - | g.1009.peg.2634 | -
isopentadecanoyl-cardiolipin synthase | 2 Phosphatidylglycerol (13-methyltetradecanoyl, iso-C15) <=> cardiolipin (13-methyl-tetradecanoyl, iso-C15) + Glycerol | cytosol | - | g.1009.peg.2634 | -
isohexadecanoyl-cardiolipin synthase | 2 Phosphatidylglycerol (14-methylpentadecanoyl, iso-C16) <=> cardiolipin (14-methyl-pentadecanoyl, iso-C16) + Glycerol | cytosol | - | g.1009.peg.2634 | -
isoheptadecanoyl-cardiolipin synthase | 2 Phosphatidylglycerol (15-methyl-hexadecanoyl, iso-C17) <=> cardiolipin (15-methyl-hexadecanoyl, iso-C17) + Glycerol | cytosol | - | g.1009.peg.2634 | -
Glycerol dehydrogenase | Glycerol + NAD+ => glycerone + H+ + NADH | cytosol | 1.1.1.6 | (g.1009.peg.2164 or g.1009.peg.3841) or (g.1009.peg.3841 or g.1009.peg.2164) | -
Glycerol Kinase | ATP + Glycerol => ADP + Glycerol 3-phosphate + H+ | cytosol | 2.7.1.30 | g.1009.peg.2325 | -
glycerol-3-phosphate acyltransferase (C12:0) | Dodecanoyl-ACP (n-C12:0ACP) + Glycerol 3-phosphate => 1-acyl-sn-glycerol 3-phosphate(2-) + acyl carrier protein | cytosol | 2.3.1.15 | g.1009.peg.2236 or (g.1009.peg.1355 and g.1009.peg.545) | -
1-tetradecanoyl-sn-glycerol 3-phosphate O-acyltransferase (n-C12:0) | 1-acyl-sn-glycerol 3-phosphate(2-) + Dodecanoyl-ACP (n-C12:0ACP) => acyl carrier protein + 1,2-didodecanoyl-sn-glycerol 3-phosphate | cytosol | 2.3.1.51 | g.1009.peg.1898 or g.1009.peg.3079 | -
CDP-diacylglycerol synthetase (n-C12:0) | CTP + H+ + 1,2-didodecanoyl-sn-glycerol 3-phosphate => CDP-1,2-didodecanoylglycerol + Diphosphate | cytosol | 2.7.7.41 | g.1009.peg.3550 or g.1009.peg.2452 | -
CDP-Diacylglycerol pyrophostatase (n-C12:0) | CDP-1,2-didodecanoylglycerol + H2O => CMP + 2 H+ + 1,2-didodecanoyl-sn-glycerol 3-phosphate | cytosol | 3.6.1.26 | g.1009.peg.558 | -
Phosphatidylglycerol synthase (n-C12:0) | CDP-1,2-didodecanoylglycerol + Glycerol 3-phosphate => CMP + H+ + Phosphatidylglycerophosphate (didodecanoyl, n-C12:0) | cytosol | 2.7.8.5 | g.1009.peg.1928 or g.1009.peg.3340 | -
phosphatidylglycerol phosphate phosphatase (n-C14:0) | H2O + Phosphatidylglycerophosphate (didodecanoyl, n-C12:0) => Phosphatidylglycerol (didodecanoyl, n-C12:0) + phosphate | cytosol | 3.1.3.27 | g.1009.peg.1512 or g.1009.peg.3864 | -
Phosphatidylserine syntase (n-C12:0) | CDP-1,2-didodecanoylglycerol + L-serine => CMP + H+ + phosphatidylserine (didodecanoyl, n-C12:0) | cytosol | 2.7.8.8 | g.1009.peg.3420 | -
Phosphatidylserine decarboxylase (n-C12:0) | H+ + phosphatidylserine (didodecanoyl, n-C12:0) => CO2 + phosphatidylethanolamine (didodecanoyl, n-C12:0) | cytosol | 4.1.1.65 | g.1009.peg.2826 | -
Lysophospholipase L1 (2-acylglycerophosphotidate, n-C12:0) | 1-acyl-sn-glycerol 3-phosphate(2-) + H2O => laurate + Glycerol 3-phosphate + H+ | cytosol | - | g.1009.peg.1053 | -
glycerol-3-phosphate acyltransferase (C14:0) | Glycerol 3-phosphate + Myristoyl-ACP (n-C14:0ACP) => 1-tetradecanoyl-sn-glycerol 3-phosphate + acyl carrier protein | cytosol | 2.3.1.15 | g.1009.peg.2236 or (g.1009.peg.1355 and g.1009.peg.545) | -
1-tetradecanoyl-sn-glycerol 3-phosphate O-acyltransferase (n-C14:0) | 1-tetradecanoyl-sn-glycerol 3-phosphate + Myristoyl-ACP (n-C14:0ACP) => acyl carrier protein + 1,2-ditetradecanoyl-sn-glycerol 3-phosphate | cytosol | 2.3.1.51 | g.1009.peg.1898 or g.1009.peg.3079 | -
Lysophospholipase L1 (2-acylglycerophosphotidate, n-C14:0) | 1-tetradecanoyl-sn-glycerol 3-phosphate + H2O => Glycerol 3-phosphate + H+ + tetradecanoate (n-C14:0) | cytosol | - | g.1009.peg.1053 | -
glycerol-3-phosphate acyltransferase (C14:1) | Glycerol 3-phosphate + cis-tetradec-7-enoyl-[acyl-carrier protein] (n-C14:1) => 1-tetradec-7-enoyl-sn-glycerol 3-phosphate + acyl carrier protein | cytosol | 2.3.1.15 | g.1009.peg.2236 or (g.1009.peg.1355 and g.1009.peg.545) | -
1-tetradec-7-enoyl-sn-glycerol 3-phosphate O-acyltransferase (n-C14:1) | 1-tetradec-7-enoyl-sn-glycerol 3-phosphate + cis-tetradec-7-enoyl-[acyl-carrier protein] (n-C14:1) => acyl carrier protein + 1,2-ditetradec-7-enoyl-sn-glycerol 3-phosphate | cytosol | 2.3.1.51 | g.1009.peg.3079 or g.1009.peg.1898 | -
CDP-diacylglycerol synthetase (n-C14:1) | CTP + H+ + 1,2-ditetradec-7-enoyl-sn-glycerol 3-phosphate => CDP-1,2-ditetradec-7-enoylglycerol + Diphosphate | cytosol | 2.7.7.41 | g.1009.peg.2452 or g.1009.peg.3550 | -
CDP-Diacylglycerol pyrophostatase (n-C14:1) | CDP-1,2-ditetradec-7-enoylglycerol + H2O => CMP + 2 H+ + 1,2-ditetradec-7-enoyl-sn-glycerol 3-phosphate | cytosol | 3.6.1.26 | g.1009.peg.558 | -
Phosphatidylglycerol synthase (n-C14:1) | CDP-1,2-ditetradec-7-enoylglycerol + Glycerol 3-phosphate => CMP + H+ + Phosphatidylglycerophosphate (ditetradec-7-enoyl, n-C14:1) | cytosol | - | g.1009.peg.3340 or g.1009.peg.1928 | -
phosphatidylglycerol phosphate phosphatase (n-C14:1) | H2O + Phosphatidylglycerophosphate (ditetradec-7-enoyl, n-C14:1) => Phosphatidylglycerol (ditetradec-7-enoyl, n-C14:1) + phosphate | cytosol | - | g.1009.peg.1512 or g.1009.peg.3864 | -
Phosphatidylserine syntase (n-C14:1) | CDP-1,2-ditetradec-7-enoylglycerol + L-serine => CMP + H+ + phosphatidylserine (ditetradec-7-enoyl, n-C14:1) | cytosol | - | g.1009.peg.3420 | -
Phosphatidylserine decarboxylase (n-C14:1) | H+ + phosphatidylserine (ditetradec-7-enoyl, n-C14:1) => CO2 + phosphatidylethanolamine (ditetradec-7-enoyl, n-C14:1) | cytosol | - | g.1009.peg.2826 | -
Lysophospholipase L1 (2-acylglycerophosphotidate, n-C14:1) | 1-tetradec-7-enoyl-sn-glycerol 3-phosphate + H2O => Glycerol 3-phosphate + H+ + tetradecenoate (n-C14:1) | cytosol | - | g.1009.peg.1053 | -
glycerol-3-phosphate acyltransferase (C16:0) | Glycerol 3-phosphate + Palmitoyl-ACP (n-C16:0ACP) => 1-hexadecanoyl-sn-glycerol 3-phosphate + acyl carrier protein | cytosol | 2.3.1.15 | g.1009.peg.2236 or (g.1009.peg.1355 and g.1009.peg.545) | -
palmitoyl-1-acylglycerol-3-phosphate O-acyltransferase | 1-hexadecanoyl-sn-glycerol 3-phosphate + Palmitoyl-CoA (n-C16:0CoA) => CoA + 1,2-dihexadecanoyl-sn-glycerol 3-phosphate | cytosol | - | g.1009.peg.3079 or g.1009.peg.1898 | -
CDP-diacylglycerol synthetase (n-C16:0) | CTP + H+ + 1,2-dihexadecanoyl-sn-glycerol 3-phosphate => CDP-1,2-dihexadecanoylglycerol + Diphosphate | cytosol | 2.7.7.41 | g.1009.peg.2452 or g.1009.peg.3550 | -
CDP-Diacylglycerol pyrophostatase (n-C16:0) | CDP-1,2-dihexadecanoylglycerol + H2O => CMP + 2 H+ + 1,2-dihexadecanoyl-sn-glycerol 3-phosphate | cytosol | 3.6.1.26 | g.1009.peg.558 | -
Phosphatidylglycerol synthase (n-C16:0) | CDP-1,2-dihexadecanoylglycerol + Glycerol 3-phosphate => CMP + H+ + Phosphatidylglycerophosphate (dihexadecanoyl, n-C16:0) | cytosol | 2.7.8.5 | g.1009.peg.1928 or g.1009.peg.3340 | -
phosphatidylglycerol phosphate phosphatase (n-C16:0) | H2O + Phosphatidylglycerophosphate (dihexadecanoyl, n-C16:0) => Phosphatidylglycerol (dihexadecanoyl, n-C16:0) + phosphate | cytosol | 3.1.3.27 | g.1009.peg.1512 or g.1009.peg.3864 | -
Phosphatidylserine syntase (n-C16:0) | CDP-1,2-dihexadecanoylglycerol + L-serine => CMP + H+ + phosphatidylserine (dihexadecanoyl, n-C16:0) | cytosol | 2.7.8.8 | g.1009.peg.3420 | -
Phosphatidylserine decarboxylase (n-C16:0) | H+ + phosphatidylserine (dihexadecanoyl, n-C16:0) => CO2 + phosphatidylethanolamine (dihexadecanoyl, n-C16:0) | cytosol | 4.1.1.65 | g.1009.peg.2826 | -
1-hexadecanoyl-sn-glycerol 3-phosphate O-acyltransferase (n-C16:0) | 1-hexadecanoyl-sn-glycerol 3-phosphate + Palmitoyl-ACP (n-C16:0ACP) => acyl carrier protein + 1,2-dihexadecanoyl-sn-glycerol 3-phosphate | cytosol | 2.3.1.51 | g.1009.peg.1898 or g.1009.peg.3079 | -
Lysophospholipase L1 (2-acylglycerophosphotidate, n-C16:0) | 1-hexadecanoyl-sn-glycerol 3-phosphate + H2O => Glycerol 3-phosphate + H+ + Hexadecanoate (n-C16:0) | cytosol | - | g.1009.peg.1053 | -
glycerol-3-phosphate acyltransferase (C16:1) | Glycerol 3-phosphate + cis-hexadec-9-enoyl-[acyl-carrier protein] (n-C16:1) => 1-hexadec-9-enoyl-sn-glycerol 3-phosphate + acyl carrier protein | cytosol | 2.3.1.15 | g.1009.peg.2236 or (g.1009.peg.545 and g.1009.peg.1355) | -
1-hexadec-7-enoyl-sn-glycerol 3-phosphate O-acyltransferase (n-C16:1) | 1-hexadec-9-enoyl-sn-glycerol 3-phosphate + cis-hexadec-9-enoyl-[acyl-carrier protein] (n-C16:1) => acyl carrier protein + 1,2-dihexadec-9-enoyl-sn-glycerol 3-phosphate | cytosol | 2.3.1.51 | g.1009.peg.1898 or g.1009.peg.3079 | -
CDP-diacylglycerol synthetase (n-C16:1) | CTP + H+ + 1,2-dihexadec-9-enoyl-sn-glycerol 3-phosphate => CDP-1,2-dihexadec-9-enoylglycerol + Diphosphate | cytosol | 2.7.7.41 | g.1009.peg.3550 or g.1009.peg.2452 | -
CDP-Diacylglycerol pyrophostatase (n-C16:1) | CDP-1,2-dihexadec-9-enoylglycerol + H2O => CMP + 2 H+ + 1,2-dihexadec-9-enoyl-sn-glycerol 3-phosphate | cytosol | 3.6.1.26 | g.1009.peg.558 | -
Phosphatidylglycerol synthase (n-C16:1) | CDP-1,2-dihexadec-9-enoylglycerol + Glycerol 3-phosphate => CMP + H+ + Phosphatidylglycerophosphate (dihexadec-9-enoyl, n-C16:1) | cytosol | 2.7.8.5 | g.1009.peg.1928 or g.1009.peg.3340 | -
phosphatidylglycerol phosphate phosphatase (n-C16:1) | H2O + Phosphatidylglycerophosphate (dihexadec-9-enoyl, n-C16:1) => Phosphatidylglycerol (dihexadec-9-enoyl, n-C16:1) + phosphate | cytosol | 3.1.3.27 | g.1009.peg.1512 or g.1009.peg.3864 | -
Phosphatidylserine syntase (n-C16:1) | CDP-1,2-dihexadec-9-enoylglycerol + L-serine => CMP + H+ + phosphatidylserine (dihexadec-9-enoyl, n-C16:1) | cytosol | 2.7.8.8 | g.1009.peg.3420 | -
Phosphatidylserine decarboxylase (n-C16:1) | H+ + phosphatidylserine (dihexadec-9-enoyl, n-C16:1) => CO2 + phosphatidylethanolamine (dihexadec-9enoyl, n-C16:1) | cytosol | 4.1.1.65 | g.1009.peg.2826 | -
Lysophospholipase L1 (2-acylglycerophosphotidate, n-C16:1) | 1-hexadec-9-enoyl-sn-glycerol 3-phosphate + H2O => Glycerol 3-phosphate + H+ + Hexadecenoate (n-C16:1) | cytosol | - | g.1009.peg.1053 | -
glycerol-3-phosphate acyltransferase (C18:0) | Glycerol 3-phosphate + Octadecanoyl-ACP (n-C18:0ACP) => 1-octadecanoyl-sn-glycerol 3-phosphate + acyl carrier protein | cytosol | 2.3.1.15 | g.1009.peg.2236 or (g.1009.peg.1355 and g.1009.peg.545) | -
stearoyl-1-acylglycerol-3-phosphate O-acyltransferase | 1-octadecanoyl-sn-glycerol 3-phosphate + Stearoyl-CoA (n-C18:0CoA) => CoA + 1,2-dioctadecanoyl-sn-glycerol 3-phosphate | cytosol | - | g.1009.peg.1898 or g.1009.peg.3079 | -
CDP-diacylglycerol synthetase (n-C18:0) | CTP + H+ + 1,2-dioctadecanoyl-sn-glycerol 3-phosphate => CDP-1,2-dioctadecanoylglycerol + Diphosphate | cytosol | 2.7.7.41 | g.1009.peg.2452 or g.1009.peg.3550 | -
CDP-Diacylglycerol pyrophostatase (n-C18:0) | CDP-1,2-dioctadecanoylglycerol + H2O => CMP + 2 H+ + 1,2-dioctadecanoyl-sn-glycerol 3-phosphate | cytosol | 3.6.1.26 | g.1009.peg.558 | -
Phosphatidylglycerol synthase (n-C18:0) | CDP-1,2-dioctadecanoylglycerol + Glycerol 3-phosphate => CMP + H+ + Phosphatidylglycerophosphate (dioctadecanoyl, n-C18:0) | cytosol | 2.7.8.5 | g.1009.peg.3340 or g.1009.peg.1928 | -
phosphatidylglycerol phosphate phosphatase (n-C18:0) | H2O + Phosphatidylglycerophosphate (dioctadecanoyl, n-C18:0) => Phosphatidylglycerol (dioctadecanoyl, n-C18:0) + phosphate | cytosol | 3.1.3.27 | g.1009.peg.1512 or g.1009.peg.3864 | -
Phosphatidylserine syntase (n-C18:0) | CDP-1,2-dioctadecanoylglycerol + L-serine => CMP + H+ + phosphatidylserine (dioctadecanoyl, n-C18:0) | cytosol | 2.7.8.8 | g.1009.peg.3420 | -
Phosphatidylserine decarboxylase (n-C18:0) | H+ + phosphatidylserine (dioctadecanoyl, n-C18:0) => CO2 + phosphatidylethanolamine (dioctadecanoyl, n-C18:0) | cytosol | 4.1.1.65 | g.1009.peg.2826 | -
1-octadecanoyl-sn-glycerol 3-phosphate O-acyltransferase (n-C18:0) | 1-octadecanoyl-sn-glycerol 3-phosphate + Octadecanoyl-ACP (n-C18:0ACP) => acyl carrier protein + 1,2-dioctadecanoyl-sn-glycerol 3-phosphate | cytosol | 2.3.1.51 | g.1009.peg.3079 or g.1009.peg.1898 | -
Lysophospholipase L1 (2-acylglycerophosphotidate, n-C18:0) | 1-octadecanoyl-sn-glycerol 3-phosphate + H2O => Glycerol 3-phosphate + H+ + octadecanoate (n-C18:0) | cytosol | - | g.1009.peg.1053 | -
glycerol-3-phosphate acyltransferase (C18:1) | Glycerol 3-phosphate + cis-octadec-11-enoyl-[acyl-carrier protein] (n-C18:1) => 1-octadec-11-enoyl-sn-glycerol 3-phosphate + acyl carrier protein | cytosol | 2.3.1.15 | g.1009.peg.2236 or (g.1009.peg.545 and g.1009.peg.1355) | -
1-octadec-7-enoyl-sn-glycerol 3-phosphate O-acyltransferase (n-C18:1) | 1-octadec-11-enoyl-sn-glycerol 3-phosphate + cis-octadec-11-enoyl-[acyl-carrier protein] (n-C18:1) => acyl carrier protein + 1,2-dioctadec-11-enoyl-sn-glycerol 3-phosphate | cytosol | 2.3.1.51 | g.1009.peg.3079 or g.1009.peg.1898 | -
CDP-diacylglycerol synthetase (n-C18:1) | CTP + H+ + 1,2-dioctadec-11-enoyl-sn-glycerol 3-phosphate => CDP-1,2-dioctadec-11-enoylglycerol + Diphosphate | cytosol | 2.7.7.41 | g.1009.peg.3550 or g.1009.peg.2452 | -
CDP-Diacylglycerol pyrophostatase (n-C18:1) | CDP-1,2-dioctadec-11-enoylglycerol + H2O => CMP + 2 H+ + 1,2-dioctadec-11-enoyl-sn-glycerol 3-phosphate | cytosol | 3.6.1.26 | g.1009.peg.558 | -
Phosphatidylglycerol synthase (n-C18:1) | CDP-1,2-dioctadec-11-enoylglycerol + Glycerol 3-phosphate => CMP + H+ + Phosphatidylglycerophosphate (dioctadec-11-enoyl, n-C18:1) | cytosol | 2.7.8.5 | g.1009.peg.3340 or g.1009.peg.1928 | -
phosphatidylglycerol phosphate phosphatase (n-C18:1) | H2O + Phosphatidylglycerophosphate (dioctadec-11-enoyl, n-C18:1) => Phosphatidylglycerol (dioctadec-11-enoyl, n-C18:1) + phosphate | cytosol | 3.1.3.27 | g.1009.peg.1512 or g.1009.peg.3864 | -
Phosphatidylserine syntase (n-C18:1) | CDP-1,2-dioctadec-11-enoylglycerol + L-serine => CMP + H+ + phosphatidylserine (dioctadec-11-enoyl, n-C18:1) | cytosol | 2.7.8.8 | g.1009.peg.3420 | -
Phosphatidylserine decarboxylase (n-C18:1) | H+ + phosphatidylserine (dioctadec-11-enoyl, n-C18:1) => CO2 + phosphatidylethanolamine (dioctadec-11-enoyl, n-C18:1) | cytosol | 4.1.1.65 | g.1009.peg.2826 | -
Lysophospholipase L1 (2-acylglycerophosphotidate, n-C18:1) | 1-octadec-11-enoyl-sn-glycerol 3-phosphate + H2O => Glycerol 3-phosphate + H+ + octadecenoate (n-C18:1) | cytosol | - | g.1009.peg.1053 | -
anteisopentadecanoyl-glycerol-3-phosphate O-acyltransferase | fa4coa,Anteiso-C15:0 CoA Anteisopentadecanoyl-CoA + Glycerol 3-phosphate + H+ => 1-anteisopentadecanoyl-sn-glycerol 3-phosphate (12-methyl-tetradecanoyl, anteiso-C15) + CoA | cytosol | - | g.1009.peg.2236 or (g.1009.peg.1355 and g.1009.peg.545) | -
anteisopentadecanoyl-1-acylglycerol-3-phosphate O-acyltransferase | 1-anteisopentadecanoyl-sn-glycerol 3-phosphate (12-methyl-tetradecanoyl, anteiso-C15) + fa4coa,Anteiso-C15:0 CoA Anteisopentadecanoyl-CoA => CoA + H+ + 1,2-dianteisopentadecanoyl-sn-glycerol 3-phosphate (12-methyl-tetradecanoyl, anteiso-C15) | cytosol | - | g.1009.peg.1898 or g.1009.peg.3079 | -
anteisopentadecanoyl-phosphatidate cytidylyltransferase | CTP + H+ + 1,2-dianteisopentadecanoyl-sn-glycerol 3-phosphate (12-methyl-tetradecanoyl, anteiso-C15) => CDP-1,2-dianteisopentadecanoylglycerol (12-methyl-tetradecanoyl, anteiso-C15) + Diphosphate | cytosol | - | g.1009.peg.3550 or g.1009.peg.2452 | -
anteisopentadecanoyl-CDPdiacylglycerolsn-glycerol-3-phosphate 3-phosphatidyltransferase | CDP-1,2-dianteisopentadecanoylglycerol (12-methyl-tetradecanoyl, anteiso-C15) + Glycerol 3-phosphate => CMP + H+ + Phosphatidylglycerophosphate (12-methyl-tetradecanoyl, anteiso-C15) | cytosol | - | g.1009.peg.3340 or g.1009.peg.1928 | -
anteisopentadecanoyl-Phosphatidylglycerophosphate phosphohydrolase | H2O + Phosphatidylglycerophosphate (12-methyl-tetradecanoyl, anteiso-C15) => Phosphatidylglycerol (12-methyl-tetradecanoyl, anteiso-C15) + phosphate | cytosol | - | g.1009.peg.1512 or g.1009.peg.3864 | -
anteisopentadecanoyl-CDPdiacylglycerol-serine O-phosphatidyltransferase | CDP-1,2-dianteisopentadecanoylglycerol (12-methyl-tetradecanoyl, anteiso-C15) + L-serine => CMP + H+ + Phosphatidylserine (12-methyl-tetradecanoyl, anteiso-C15) | cytosol | - | g.1009.peg.3420 | -
anteisopentadecanoyl-phosphatidylserine decarboxylase | H+ + Phosphatidylserine (12-methyl-tetradecanoyl, anteiso-C15) => CO2 + Phosphatidylethanolamine (12-methyl-tetradecanoyl, anteiso-C15) | cytosol | - | g.1009.peg.2826 | -
anteisoheptadecanoyl-glycerol-3-phosphate O-acyltransferase | fa12coa,Anteiso-C17:0 CoA Anteisoheptadecanoyl-CoA + Glycerol 3-phosphate => 1-anteisoheptadecanoyl-sn-glycerol 3-phosphate (14-methyl-hexadecanoyl, anteiso-C17) + CoA | cytosol | - | g.1009.peg.2236 or (g.1009.peg.545 and g.1009.peg.1355) | -
anteisoheptadecanoyl-1-acylglycerol-3-phosphate O-acyltransferase | 1-anteisoheptadecanoyl-sn-glycerol 3-phosphate (14-methyl-hexadecanoyl, anteiso-C17) + fa12coa,Anteiso-C17:0 CoA Anteisoheptadecanoyl-CoA => CoA + 1,2-dianteisoheptadecanoyl-sn-glycerol 3-phosphate (14-methyl-hexadecanoyl, anteiso-C17) | cytosol | - | g.1009.peg.1898 or g.1009.peg.3079 | -
anteisoheptadecanoyl-phosphatidate cytidylyltransferase | CTP + H+ + 1,2-dianteisoheptadecanoyl-sn-glycerol 3-phosphate (14-methyl-hexadecanoyl, anteiso-C17) => CDP-1,2-dianteisoheptadecanoylglycerol (14-methyl-hexadecanoyl, anteiso-C17) + Diphosphate | cytosol | - | g.1009.peg.3550 or g.1009.peg.2452 | -
anteisoheptadecanoyl-CDPdiacylglycerolsn-glycerol-3-phosphate 3-phosphatidyltransferase | CDP-1,2-dianteisoheptadecanoylglycerol (14-methyl-hexadecanoyl, anteiso-C17) + Glycerol 3-phosphate => CMP + H+ + Phosphatidylglycerophosphate (14-methyl-hexadecanoyl, anteiso-C17) | cytosol | - | g.1009.peg.1928 or g.1009.peg.3340 | -

Subsystem: Glycerophospholipid metabolism